PWY3O-1743 in an organism or community that the file does not name
Subsystem of 378_genome (pavan-kumar-s/community_modelling), a genome-scale metabolic model of an organism or community that the file does not name. It holds 3 reactions and 1 gene.

1. ATP:D-mannose 6-phosphotransferase (rxn00975_c0), EC 2.7.1.7
   ATP + D-Mannose -> H+ + ADP + D-mannose-6-phosphate  (cytosol)
   Genes: NODE_3_459938_458976
   KEGG R01326; MetaNetX MNXR95795

2. D-mannose-6-phosphate aldose-ketose-isomerase (rxn00559_c0), EC 5.3.1.8
   D-mannose-6-phosphate <-> D-fructose-6-phosphate  (cytosol)
   KEGG R00772; MetaNetX MNXR106679

3. D-mannose-6-phosphate aldose-ketose-isomerase (rxn15270_c0), EC 5.3.1.8
   D-mannose-6-phosphate <-> 6-O-phosphonato-beta-D-fructofuranose  (cytosol)